D-phenylglycine degradation in an organism or community that the file does not name
Subsystem of SRR22360838_bin.1 (ParkinsonLab/Chicken_microbiome), a genome-scale metabolic model of an organism or community that the file does not name. It holds 6 reactions and 1 gene.

- H2O + NAD + p-Hydroxybenzaldehyde <-> 2 H+ + NADH + 4-Hydroxybenzoate in the cytosol. 4-hydroxybenzaldehyde:NAD+ oxidoreductase (EC 1.2.1.28), encoded by k141_2342_6984_8255. KEGG R01293; MetaNetX MNXR105209.
- H2O + NAD + Benzaldehyde <-> 2 H+ + NADH + Benzoate in the cytosol. Benzaldehyde:NAD+ oxidoreductase (EC 1.2.1.28), encoded by k141_2342_6984_8255. KEGG R01419, R01486; MetaNetX MNXR96365.
- H2O + NADP + p-Tolualdehyde <-> 2 H+ + NADPH + Toluate in the cytosol. p-Methylbenzaldehyde:NADP+ oxidoreductase (EC 1.2.1.7), encoded by k141_2342_6984_8255. KEGG R05289; MetaNetX MNXR109459.
- H2O + NADP + o-Tolualdehyde <-> 2 H+ + NADPH + o-Toluate in the cytosol. rxn03934 (EC 1.2.1.7), encoded by k141_2342_6984_8255. KEGG R05663; MetaNetX MNXR109745.
- H2O + NADP + m-Tolualdehyde <-> 2 H+ + NADPH + m-toluate in the cytosol. rxn03935 (EC 1.2.1.7), encoded by k141_2342_6984_8255. KEGG R05664; MetaNetX MNXR109746.
- H2O + NAD + 3-Hydroxybenzaldehyde <-> 2 H+ + NADH + 3-Hydroxybenzoate in the cytosol. 3-hydroxybenzaldehyde:NAD+ oxidoreductase (EC 1.2.1.28), encoded by k141_2342_6984_8255. KEGG R07667; MetaNetX MNXR111262.